One subsystem of Ralstonia solanacearum GMI1000 SEED model (ModelSEED/ProjectNotebooks), a genome-scale metabolic model of Ralstonia pseudosolanacearum GMI1000: 5 reactions and 8 genes.

1. acetyl-CoA:enzyme N6-(dihydrolipoyl)lysine S-acetyltransferase, EC 2.3.1.12
   Acetyl-CoA + Dihydrolipoamide <-> CoA + S-Acetyldihydrolipoamide  (cytosol)
   Genes: peg.1601

2. 2-(alpha-Hydroxyethyl)thiamine diphosphate:lipoamide, EC 1.2.4.1
   Lipoamide + 2-Hydroxyethyl-ThPP <-> TPP + S-Acetyldihydrolipoamide  (cytosol)
   Genes: peg.1600

3. pyruvate:thiamin diphosphate acetaldehydetransferase, EC 1.2.4.1
   Pyruvate + TPP + H+ -> CO2 + 2-Hydroxyethyl-ThPP  (cytosol)
   Genes: (peg.1600) or (peg.2076 and peg.2077)

4. Acetaldehyde:NAD+ oxidoreductase, EC 1.2.1.3
   H2O + NAD + Acetaldehyde -> NADH + Acetate + 2 H+  (cytosol)
   Genes: (peg.2110) or (peg.2350) or (peg.3128)

5. Acetyl phosphate phosphohydrolase, EC 3.6.1.7
   H2O + Acetylphosphate -> Phosphate + Acetate + 2 H+  (cytosol)
   Genes: peg.3368

Genes: peg.1600, peg.2076, peg.2077, peg.1601, peg.2110, peg.2350, peg.3128, peg.3368

Subsystem: Pyruvate metabolism II: acetyl-CoA, acetogenesis from pyruvate